1302.83 (emmamglass/PATHGENN): Inositol phosphate metabolism
Organism: Streptococcus gordonii
4 reactions and 3 genes.
The model file names no subsystems; reactions are grouped by the subsystem or pathway that their identifiers have in BiGG, VMH, KEGG or MetaCyc, so a group may be only a fragment of its pathway.
Gene identifiers with a prefix, such as liv:LIV_1702, appear to be sequence matches in KEGG and can belong to other species.

- scyllo-Inositol + NADP <-> 2-Inosose + NADPH + H+ in the cytosol. scyllo-inositol:NADP+ oxidoreductase (EC 1.1.1.-, 1.1.1.371), encoded by liv:LIV_1702.
- Inositol 1-phosphate + H2O -> L-Inositol + Phosphate in the cytosol. 1D-myo-Inositol 1-phosphate phosphohydrolase (EC 3.1.3.25), encoded by sgo:SGO_1053.
- Inositol 4-phosphate + H2O -> Phosphate + L-Inositol in the cytosol. 1D-myo-Inositol 4-phosphate phosphohydrolase (EC 3.1.3.25), encoded by sgo:SGO_1053.
- (+)-chiro-inositol + NAD <-> (2R,3R,4S,5S,6R)-2,3,4,5,6-pentahydroxycyclohexanone + NADH + H+ in the cytosol. D-Chiro-Inositol:Nad+ Oxidoreductase (EC 1.1.1.18, 1.1.1.369), encoded by arf:AR1Y2_2785.

Genes: liv:LIV_1702, sgo:SGO_1053, arf:AR1Y2_2785